Path2Models BMID000000140206: Novobiocin biosynthesis
Organism: Cytophaga hutchinsonii (strain ATCC 33406 / NCIMB 9469)
2 reactions and 5 genes.
The model assigns no subsystems; reactions are grouped by the KEGG pathway of their KEGG reaction, so a group may be only a fragment of its pathway. Arrows are two-way because the pipeline did not curate directions.

1. L-tyrosine:2-oxoglutarate aminotransferase, EC 2.6.1.1, 2.6.1.5, 2.6.1.57, 2.6.1.9
   2-oxoglutarate + L-tyrosine zwitterion ⇌ 3-(4-hydroxyphenyl)pyruvate + L-glutamate  (intracellular)
   Genes: CHU_0784 or CHU_1269 or MetaCyc_GJ83_716_MONOMER
   KEGG R00734

2. Prephenate:NAD+ oxidoreductase(decarboxylating), EC 1.3.1.12, 1.3.1.43, 1.3.1.52
   prephenate + NAD(+) ⇌ NADH(2-) + CO(2) + 3-(4-hydroxyphenyl)pyruvate  (intracellular)
   Genes: CHU_1274 or MetaCyc_GJ83_1272_MONOMER
   KEGG R01728

Genes: CHU_0784, CHU_1269, MetaCyc_GJ83_716_MONOMER, CHU_1274, MetaCyc_GJ83_1272_MONOMER